One subsystem of Plasmodium vivax Sal-1_GCF_000002415.2.faa (wupeng1998/PEAR), a genome-scale metabolic model of Plasmodium vivax: 16 reactions and 1 gene.
The model file names no subsystems; reactions are grouped by the subsystem or pathway that their identifiers have in BiGG, VMH, KEGG or MetaCyc, so a group may be only a fragment of its pathway.

1. Isoleucine transaminase, EC 2.6.1.42
   2-Oxoglutarate + L-Isoleucine ⇌ (S)-3-Methyl-2-oxopentanoate + L-Glutamate  (cytosol)
   Genes: XP_001615803.1
   Rhea 24801, 24802; KEGG R02199; MetaNetX MNXR96228

2. Leucine transaminase, EC 2.6.1.42, 2.6.1.6, 2.6.1.67
   2-Oxoglutarate + L-Leucine ⇌ 4-Methyl-2-oxopentanoate + L-Glutamate  (cytosol)
   Genes: XP_001615803.1
   Rhea 18321, 18322; KEGG R01090; MetaNetX MNXR96229

3. Valine transaminase, EC 2.6.1.42, 2.6.1.6
   2-Oxoglutarate + L-Valine ⇌ 3-Methyl-2-oxobutanoate + L-Glutamate  (cytosol)
   Genes: XP_001615803.1
   Rhea 24813, 24814; KEGG R01214; MetaNetX MNXR96230

4. Valine dehydrogenase, EC 1.4.1.23, 1.4.1.9
   H2O + Nicotinamide adenine dinucleotide + L-Valine ⇌ 3-Methyl-2-oxobutanoate + H+ + Nicotinamide adenine dinucleotide - reduced + Ammonium  (cytosol)
   Rhea 30763, 30764; KEGG R01434; MetaNetX MNXR105183

5. Valine-pyruvate aminotransferase, EC 2.6.1.66
   3-Methyl-2-oxobutanoate + L-Alanine ⇌ Pyruvate + L-Valine  (cytosol)
   Rhea 22912, 22913; KEGG R01215; MetaNetX MNXR105217

6. 2-aceto-2-hydroxybutanoate synthase, EC 2.2.1.6
   2-Oxobutanoate + H+ + Pyruvate → (S)-2-Aceto-2-hydroxybutanoate + CO2  (cytosol)
   Rhea 27654, 27655; KEGG R08648; MetaNetX MNXR95260

7. Ketol-acid reductoisomerase (2-Acetolactate), EC 1.1.1.86
   (S)-2-Aceto-2-hydroxybutanoate + H+ + Nicotinamide adenine dinucleotide phosphate - reduced ⇌ (R)-2,3-Dihydroxy-3-methylpentanoate + Nicotinamide adenine dinucleotide phosphate  (cytosol)
   Rhea 13493, 13494; MetaNetX MNXR100902

8. Dihydroxy-acid dehydratase (2,3-dihydroxy-3-methylpentanoate), EC 4.2.1.9
   (R)-2,3-Dihydroxy-3-methylpentanoate → (S)-3-Methyl-2-oxopentanoate + H2O  (cytosol)
   Rhea 27694, 27695; KEGG R05070; MetaNetX MNXR97359

9. Acetolactate synthase, EC 2.2.1.6
   H+ + 2 Pyruvate → (S)-2-Acetolactate + CO2  (cytosol)
   Rhea 25249, 25250; KEGG R00226; MetaNetX MNXR95271

10. Ketol-acid reductoisomerase (2,3-dihydroxy-3-methylbutanoate), EC 1.1.1.383, 1.1.1.86
   (R)-2,3-Dihydroxy-3-methylbutanoate + Nicotinamide adenine dinucleotide phosphate ⇌ (S)-2-Acetolactate + H+ + Nicotinamide adenine dinucleotide phosphate - reduced  (cytosol)
   Rhea 22068, 22069; KEGG R04439; MetaNetX MNXR97523

11. 2-isopropylmalate synthase, EC 2.3.3.13
   3-Methyl-2-oxobutanoate + Acetyl-CoA + H2O → 3-Carboxy-3-hydroxy-4-methylpentanoate + Coenzyme A + H+  (cytosol)
   Rhea 21524, 21525; KEGG R01213; MetaNetX MNXR100879

12. 2-isopropylmalate hydratase, EC 4.2.1.33
   2-Isopropylmaleate + H2O ⇌ 3-Carboxy-3-hydroxy-4-methylpentanoate  (cytosol)
   Rhea 16293, 16294; KEGG R03968; MetaNetX MNXR100826

13. Dihydroxy-acid dehydratase (2,3-dihydroxy-3-methylbutanoate), EC 4.2.1.9
   (R)-2,3-Dihydroxy-3-methylbutanoate → 3-Methyl-2-oxobutanoate + H2O  (cytosol)
   Rhea 24809, 24810; KEGG R04441; MetaNetX MNXR97358

14. 3-isopropylmalate dehydrogenase, EC 1.1.1.85
   3-Carboxy-2-hydroxy-4-methylpentanoate + Nicotinamide adenine dinucleotide → 3-Carboxy-4-methyl-2-oxopentanoate + H+ + Nicotinamide adenine dinucleotide - reduced  (cytosol)
   Rhea 10892, 10893; KEGG R04426; MetaNetX MNXR100878

15. 2-Oxo-4-methyl-3-carboxypentanoate decarboxylation, EC 1.1.1.85
   3-Carboxy-4-methyl-2-oxopentanoate + H+ → 4-Methyl-2-oxopentanoate + CO2  (cytosol)
   Rhea 25078, 25079; KEGG R01652; MetaNetX MNXR102180

16. 3-isopropylmalate dehydratase, EC 4.2.1.33
   3-Carboxy-2-hydroxy-4-methylpentanoate ⇌ 2-Isopropylmaleate + H2O  (cytosol)
   Rhea 10676, 10677; KEGG R04001; MetaNetX MNXR100827

Subsystem: Valine, leucine, and isoleucine metabolism